Phenylalanine, tyrosine and tryptophan biosynthesis in Gardnerella vaginalis
Subsystem of 2702.434 (emmamglass/bacterialvaginosis_interactions), a genome-scale metabolic model of Gardnerella vaginalis. It holds 14 reactions and 12 genes.
The model file names no subsystems; reactions are grouped by the subsystem or pathway that their identifiers have in BiGG, VMH, KEGG or MetaCyc, so a group may be only a fragment of its pathway.
Identifiers like gvg:HMPREF0421_20764 are KEGG genes, often of other species, which seem to stand in for this genome's matching genes.

reaction | equation | compartment | EC | gene rule | PMID
Shikimate 5-Dehydrogenase | Shikimate + NADP ⇌ 3-Dehydroshikimate + NADPH + H+ | cytosol | 1.1.1.25, 1.1.1.282 | gvg:HMPREF0421_20764 | -
3-DEHYDROQUINATE-DEHYDRATASE-RXN | 5-Dehydroquinate ⇌ H2O + 3-Dehydroshikimate | cytosol | 4.2.1.10 | gvg:HMPREF0421_21085 | -
ANPRT | Anthranilate + PRPP → N-5-phosphoribosyl-anthranilate + PPi + H+ | cytosol | 2.4.2.18 | daa:AKL17_1428 | -
N-(5-Phospho-beta-D-ribosyl)anthranilate ketol-isomerase | N-5-phosphoribosyl-anthranilate ⇌ 1-(2-carboxyphenylamino)-1-deoxyribulose 5-phosphate | cytosol | 5.3.1.24 | - | -
1-(2-Carboxyphenylamino)-1-Deoxy-D-Ribulose-5-Phosphate Carboxy-Lyase(Cyclizing) | 1-(2-carboxyphenylamino)-1-deoxyribulose 5-phosphate + H+ → Indoleglycerol phosphate + H2O + CO2 | cytosol | 4.1.1.48 | - | -
L-Arogenate hydro-lyase (decarboxylating) | Pretyrosine + H+ → H2O + CO2 + L-Phenylalanine | cytosol | 4.2.1.51, 4.2.1.91 | bbay:A4V04_08065 or gvh:HMPREF9231_0415 or vbr:A6E01_16510 | -
Dahpsyn-Rxn.N | H2O + Phosphoenolpyruvate + D-Erythrose4-phosphate → DAHP + Phosphate | cytosol | 2.5.1.54, 4.1.2.15 | gvg:HMPREF0421_20347 | -
3-Dehydroquinate-Synthase-Rxn.D | DAHP → Phosphate + 5-Dehydroquinate | cytosol | 4.2.3.4 | gvg:HMPREF0421_21086 | -
ATP:shikimate 3-phosphotransferase | ATP + Shikimate ⇌ ADP + H+ + 3-phosphoshikimate | cytosol | 2.7.1.71 | gvg:HMPREF0421_21086 | -
3-Phosphoshikimate 1-Carboxyvinyltransferase | Phosphoenolpyruvate + 3-phosphoshikimate → 5-O--1-Carboxyvinyl-3-phosphoshikimate + Phosphate | cytosol | 2.5.1.19 | gvg:HMPREF0421_20573 | -
Chorismate Synthase | 5-O--1-Carboxyvinyl-3-phosphoshikimate → Phosphate + Chorismate | cytosol | 4.2.3.5 | gvh:HMPREF9231_0449 | -
Chorismate Mutase | Chorismate → Prephenate | cytosol | 5.4.99.5 | gvh:HMPREF9231_1339 or gvh:HMPREF9231_0415 | -
Prephenate Dehydrogenase | NAD + Prephenate → NADH + CO2 + p-hydroxyphenylpyruvate | cytosol | 1.3.1.12 | gvg:HMPREF0421_21121 | -
Prephenate Dehydratase | H+ + Prephenate → H2O + CO2 + Phenylpyruvate | cytosol | 4.2.1.51, 4.2.1.91 | bbay:A4V04_08065 or gvh:HMPREF9231_0415 or vbr:A6E01_16510 | -

Genes: gvg:HMPREF0421_20573, gvg:HMPREF0421_20764, gvg:HMPREF0421_21085, gvh:HMPREF9231_1339, gvh:HMPREF9231_0415, daa:AKL17_1428, gvg:HMPREF0421_21121, gvh:HMPREF9231_0449, bbay:A4V04_08065, vbr:A6E01_16510, gvg:HMPREF0421_20347, gvg:HMPREF0421_21086